AGORA2 Escherichia coli O104 H4 str Ec11 5603: Nitrogen metabolism
Organism: Escherichia coli O104 H4 str Ec11 5603
7 reactions and 6 genes.

1. carbamate hydro-lyase (CBMTHL), EC 4.2.1.104
   Cyanate + Water → Carbamate  (cytosol)
   Genes: BAE71_RS03475 or WP_000616241.1

2. carbamate hydro-lyase (CBMTHL2), EC 4.2.1.104
   Carbamate + 2 proton ⇌ Carbon dioxide + Ammonium  (cytosol)
   Genes: WP_000616241.1 or BAE71_RS03475

3. Cyanate C-N-lyase (CYNTCNL)
   Cyanate + proton + Bicarbonate ⇌ Carbamate + Carbon dioxide  (cytosol)
   Genes: WP_000616241.1 or BAE71_RS03475

4. NADH:hydroxylamine oxidoreductase (HAMNOR)
   Water + Nicotinamide adenine dinucleotide + Ammonium ⇌ 2 proton + Hydroxylamine + Nicotinamide adenine dinucleotide - reduced  (cytosol)
   Genes: WP_000458817.1 or BAE71_RS06420

5. nitric oxide dioxygenase (NODOx), EC 1.14.12.17
   Nicotinamide adenine dinucleotide - reduced + 2 Nitric oxide + 2 O2 → proton + Nicotinamide adenine dinucleotide + 2 Nitrate  (cytosol)
   Genes: 1240765.3.3408_88.peg

6. nitric oxide dioxygenase (NODOy), EC 1.14.12.17
   Nicotinamide adenine dinucleotide phosphate - reduced + 2 Nitric oxide + 2 O2 → proton + Nicotinamide adenine dinucleotide phosphate + 2 Nitrate  (cytosol)
   Genes: 1240765.3.3408_88.peg

7. Ureidoglycolate hydrolase (UGLYCH), EC 3.5.3.19
   Water + 2 proton + (-)-Ureidoglycolate → Carbon dioxide + glyoxylate + 2 Ammonium  (cytosol)
   Genes: BAE71_RS04300

Genes: BAE71_RS03475, WP_000616241.1, WP_000458817.1, BAE71_RS06420, 1240765.3.3408_88.peg, BAE71_RS04300